One subsystem of GCA_000026225.1 (dienerlab/2026_strain_course), a genome-scale metabolic model of an organism or community that the file does not name: 3 reactions and 2 genes.

1. Ribitol:NAD+ 2-oxidoreductase, EC 1.1.1.56
   NAD + Ribitol ⇌ H+ + NADH + D-Ribulose  (cytosol)
   Genes: CU928158_2_2069
   KEGG R01895; MetaNetX MNXR103437

2. ATP:D-ribulose 5-phosphotransferase, EC 2.7.1.16
   ATP + D-Ribulose → H+ + ADP + D-Ribulose5-phosphate  (cytosol)
   Genes: CU928158_2_68
   KEGG R01526; MetaNetX MNXR103432

3. Ribitol:NAD+ 2-oxidoreductase, EC 1.1.1.56
   NAD + Ribitol ⇌ H+ + NADH + alpha-D-Ribulose  (cytosol)
   Genes: CU928158_2_2069

Subsystem: ribitol degradation